AGORA2 Streptococcus mutans NV1996: Lysine metabolism
Organism: Streptococcus mutans NV1996
11 reactions and 11 genes.

- N2-Acetyl-L-aminoadipyl-delta-phosphate + NADPH => N2-Acetyl-L-aminoadipate semialdehyde + NADP+ + phosphate in the cytosol. Lysine biosynthesis AAA pathway 2/AcetylCoA to Lysine, encoded by SMU77_RS08310 or WP_002264294.1.
- 2-Oxoglutarate + N6-Acetyl-LL-2,6-diaminoheptanedioate <=> N Acetyl L 2 amino 6 oxopimelate + L-glutamate in the cytosol. Acetyl-L,L-diaminopimelate aminotransferase (EC 2.6.1.-), encoded by SMU77_RS08665.
- H2O + NAD+ + L-saccharopinate(1-) <=> L-allysine + L-glutamate + H+ + NADH in the cytosol. N6-(L-1,3-Dicarboxypropyl)-L-lysine:NAD+ oxidoreductase, encoded by I6L88_RS03120 [WP_002268538.1].
- H2O + Lysopine + NADP+ <=> H+ + L-lysine + NADPH + Pyruvate in the cytosol. N2-(D-1-carboxylethyl)-L-lysine:NADP+ oxidoreductase (L-lysine-forming), encoded by WP_002291585.1 or SMU77_RS03460.
- L-Aspartate 4-semialdehyde + Pyruvate => 2,3-Dihydrodipicolinate + 2 H2O + H+ in the cytosol. dihydrodipicolinate synthase (EC 4.3.3.7), no gene assigned.
- 2,3-Dihydrodipicolinate + H+ + NADPH => NADP+ + 2,3,4,5-Tetrahydrodipicolinate in the cytosol. dihydrodipicolinate reductase (NADPH) (EC 1.3.1.26), encoded by I6L88_RS06425 [WP_002280345.1].
- NAD+ + 2,3,4,5-Tetrahydrodipicolinate <=> 2,3-Dihydrodipicolinate + H+ + NADH in the cytosol. 2,3,4,5-Tetrahydrodipicolinate:NAD+ oxidoreductase, encoded by I6L88_RS06425 [WP_002280345.1].
- H2O + N6-Acetyl-LL-2,6-diaminoheptanedioate => LL-2,6-Diaminoheptanedioate + Acetate in the cytosol. N-acetyl-L,L-diaminopimelate deacetylase irreversible, encoded by SMU77_RS06155.
- LL-2,6-Diaminoheptanedioate <=> meso-2,6-Diaminoheptanedioate in the cytosol. diaminopimelate epimerase (EC 5.1.1.7), encoded by I6L88_RS05240 [WP_002261952.1].
- meso-2,6-Diaminoheptanedioate + H+ => CO2 + L-lysine in the cytosol. diaminopimelate decarboxylase (EC 4.1.1.20), encoded by SMU77_RS05520 or WP_002284782.1.
- L-2-Amino-6-oxopimelate => H2O + H+ + 2,3,4,5-Tetrahydrodipicolinate in the cytosol. L-2-Amino-6-oxopimelate conversion to 2,3,4,5-Tetrahydrodipicolinate (spontaneous), no gene assigned.